One subsystem of Andres (Talon-Jost/SynCom), a genome-scale metabolic model of an organism or community that the file does not name: 9 reactions and 7 genes.

- 3 H2O + GTP => PPi + 3 H+ + Formate + 2,5-Diamino-6-(5'-phosphoribosylamino)-4-pyrimidineone in the cytosol. GTP 7,8-8,9-dihydrolase (diphosphate-forming) (EC 3.5.4.25), encoded by gnl_DSMZ_unitig_0_quiver_consensus_6264981_6264388 or gnl_DSMZ_unitig_0_quiver_consensus_6269498_6268386.
- H2O + H+ + 2,5-Diamino-6-(5'-phosphoribosylamino)-4-pyrimidineone => NH3 + 5-Amino-6--5-phosphoribosylaminouracil in the cytosol. 2,5-Diamino-6-hydroxy-4-(5-phosphoribosylamino)-pyrimidine 2-aminohydrolase (EC 3.5.4.26), encoded by gnl_DSMZ_unitig_0_quiver_consensus_6271355_6270276.
- D-Ribulose5-phosphate => H+ + Formate + 3-4-dihydroxy-2-butanone4-phosphate in the cytosol. D-ribulose 5-phosphate formate-lyase (L-3,4-dihydroxybutan-2-one 4-phosphate-forming) (EC 4.1.99.12), encoded by gnl_DSMZ_unitig_0_quiver_consensus_6269498_6268416.
- 4--1-D-Ribitylamino-5-aminouracil + 3-4-dihydroxy-2-butanone4-phosphate <=> 2 H2O + Phosphate + H+ + 6-7-Dimethyl-8--1-D-ribityllumazine in the cytosol. 5-amino-6-(D-ribitylamino)uracil butanedionetransferase (EC 2.5.1.78), encoded by gnl_DSMZ_unitig_0_quiver_consensus_6268315_6267851.
- H+ + 2 6-7-Dimethyl-8--1-D-ribityllumazine => Riboflavin + 4--1-D-Ribitylamino-5-aminouracil in the cytosol. 6,7-Dimethyl-8-(1-D-ribityl)lumazine:6,7-dimethyl-8-(1-D-ribityl)lumazine 2,3-butanediyltransferase (EC 2.5.1.9), encoded by gnl_DSMZ_unitig_0_quiver_consensus_6270198_6269545.
- Riboflavin + ATP => H+ + ADP + FMN in the cytosol. ATP:riboflavin 5'-phosphotransferase (EC 2.7.1.26), encoded by gnl_DSMZ_unitig_0_quiver_consensus_6074851_6073973.
- ATP + FMN <=> PPi + FAD in the cytosol. ATP:FMN adenylyltransferase (EC 2.7.7.2), encoded by gnl_DSMZ_unitig_0_quiver_consensus_6074851_6073973.
- H2O + H+ + 2,5-diamino-6-ribitylamino-4(3H)-pyrimidinone 5'-phosphate => NH3 + 5-Amino-6--5-phosphoribitylaminouracil in the cytosol. 2,5-diamino-6-ribitylamino-4(3H)-pyrimidinone 5'-phosphate deaminase (EC 3.5.4.26), encoded by gnl_DSMZ_unitig_0_quiver_consensus_6271355_6270276.
- H2O + 5-Amino-6--5-phosphoribitylaminouracil => Phosphate + 4--1-D-Ribitylamino-5-aminouracil in the cytosol. pyrimidine phosphatase (EC 3.1.3.104), no gene assigned.

Subsystem: flavin biosynthesis III (fungi)